One subsystem of AGORA2 Bacteroides fragilis CL07T12C05, a genome-scale metabolic model of Bacteroides fragilis CL07T12C05, version 2.01: 22 reactions and 35 genes.

1. 5-dehydro-D-gluconate reductase, EC 1.1.1.69
   5-Dehydro-D-gluconate + H+ + NADPH <=> D-gluconate + NADP+  (cytosol)
   Genes: WP_005783664.1

2. Deoxyribokinase, EC 2.7.1.15
   ATP + 2-deoxy-D-ribose => 2-deoxy-D-ribose 5-phosphate(2-) + ADP + H+  (cytosol)
   Genes: HMPREF1056_RS01755

3. 2-Deoxy-D-ribose-5-phosphate acetaldehyde-lyase, EC 4.1.2.4
   2-deoxy-D-ribose 5-phosphate(2-) <=> Acetaldehyde + Glyceraldehyde 3-phosphate  (cytosol)
   Genes: HMPREF1056_RS21115

4. Transaldolase, EC 2.2.1.2
   Glyceraldehyde 3-phosphate + Sedoheptulose 7-phosphate <=> D-Erythrose 4-phosphate + D-Fructose 6-phosphate  (cytosol)
   Genes: 997883.3.4056_41.peg

5. Sedoheptulose 1,7-bisphosphate D-glyceraldehyde-3-phosphate-lyase, EC 4.1.2.13
   Sedoheptulose 1,7-bisphosphate <=> Dihydroxyacetone phosphate + D-Erythrose 4-phosphate  (cytosol)
   Genes: HMPREF1056_RS03365 or HMPREF1056_RS03605

6. Transketolase, EC 2.2.1.1
   D-Erythrose 4-phosphate + D-xylulose 5-phosphate(2-) <=> D-Fructose 6-phosphate + Glyceraldehyde 3-phosphate  (cytosol)
   Genes: 997883.3.1732_42.peg

7. D-xylulose-5-phosphate:thiamin diphosphate glycolaldehydetransferase
   H+ + Thiamine diphosphate + D-xylulose 5-phosphate(2-) <=> alpha,beta-Dihydroxyethyl-ThDP + Glyceraldehyde 3-phosphate  (cytosol)
   Genes: WP_005796076.1 or WP_005797564.1

8. Transketolase, EC 2.2.1.1
   alpha-D-Ribose 5-phosphate + D-xylulose 5-phosphate(2-) <=> Glyceraldehyde 3-phosphate + Sedoheptulose 7-phosphate  (cytosol)
   Genes: 997883.3.1732_42.peg

9. ATPSedoheptulose 7-phosphate 1-phosphotransferase, EC 2.7.1.11
   ATP + Sedoheptulose 7-phosphate => ADP + H+ + Sedoheptulose 1,7-bisphosphate  (cytosol)
   Genes: WP_005796816.1 or HMPREF1056_RS20560 or WP_005790668.1 or HMPREF1056_RS06840

10. 2-Deoxy-D-Ribose 1-Phosphate 1, 5-Phosphomutase Ec:5.4.2.7
   2-Deoxy-D-ribose 1-phosphate <=> 2-deoxy-D-ribose 5-phosphate(2-)  (cytosol)
   Genes: HMPREF1056_RS07535

11. 2-dehydro-3-deoxy-phosphogluconate aldolase, EC 4.1.2.14
   2-Dehydro-3-deoxy-D-gluconate 6-phosphate => Glyceraldehyde 3-phosphate + Pyruvate  (cytosol)

12. beta-D-Glucose-6-phosphateNADP+ 1-oxoreductase, EC 1.1.1.49
   beta-D-glucose 6-phosphate + NADP+ <=> 6-phospho-D-glucono-1,5-lactone + H+ + NADPH  (cytosol)
   Genes: 997883.3.1926_46.peg

13. 6-Phosphogluconolactonase, EC 3.1.1.31
   6-phospho-D-glucono-1,5-lactone + H2O => 6-Phospho-D-gluconate + H+  (cytosol)
   Genes: 997883.3.1927_31.peg

14. Phosphogluconate Dehydrogenase, EC 1.1.1.351, 1.1.1.44
   6-Phospho-D-gluconate + NADP+ => CO2 + NADPH + D-ribulose 5-phosphate(2-)  (cytosol)
   Genes: 997883.3.1925_18.peg

15. Ribulose 5-Phosphate 3-Epimerase, EC 5.1.3.1
   D-ribulose 5-phosphate(2-) <=> D-xylulose 5-phosphate(2-)  (cytosol)
   Genes: (HMPREF1056_RS05605 or WP_005798369.1) or (WP_005787720.1 or HMPREF1056_RS18030 or HMPREF1056_RS08680 or WP_005793441.1 or HMPREF1056_RS14600 or HMPREF1056_RS10195 or HMPREF1056_RS18010 or WP_005795236.1 or WP_005796172.1)

16. Ribose-5-Phosphate Isomerase, EC 5.3.1.6
   alpha-D-Ribose 5-phosphate <=> D-ribulose 5-phosphate(2-)  (cytosol)
   Genes: 997883.3.1731_40.peg

17. glucose 6-phosphate dehydrogenase
   D-Glucose 6-phosphate + NADP+ => 6-phospho-D-glucono-1,5-lactone + H+ + NADPH  (cytosol)
   Genes: 997883.3.1926_46.peg

18. Phosphopentomutase, EC 5.4.2.-, 5.4.2.2, 5.4.2.7
   alpha-D-Ribose 1-phosphate <=> alpha-D-Ribose 5-phosphate  (cytosol)
   Genes: (HMPREF1056_RS06145 or WP_005798173.1) or HMPREF1056_RS07535

19. Phosphoribosylpyrophosphate Synthetase, EC 2.7.6.1
   ATP + alpha-D-Ribose 5-phosphate <=> AMP + H+ + 5-Phospho-alpha-D-ribose 1-diphosphate  (cytosol)
   Genes: HMPREF1056_RS10830 or WP_005787587.1

20. Ribokinase, EC 2.7.1.15
   ATP + D-ribose => ADP + H+ + alpha-D-Ribose 5-phosphate  (cytosol)
   Genes: HMPREF1056_RS01755

21. D-Ribulokinase, EC 2.7.1.47
   ATP + D-ribulose => ADP + H+ + D-ribulose 5-phosphate(2-)  (cytosol)
   Genes: HMPREF1056_RS08225

22. Xylulokinase, EC 2.7.1.17
   ATP + D-xylulose => ADP + H+ + D-xylulose 5-phosphate(2-)  (cytosol)
   Genes: HMPREF1056_RS10355

Subsystem: Pentose phosphate pathway